A KEGG organism pathway
Organism: Catenulispora acidiphila (Prokaryotes > Bacteria > Actinomycetota > Catenulispora)
The steps and any description are KEGG's general ones. This genome's genes are matched to them by orthology.

Reaction sequence 1 (genes listed for only part of it)
(1) Palmitoyl-CoA => trans-Hexadec-2-enoyl-CoA. Palmitoyl-CoA + FAD <=> trans-Hexadec-2-enoyl-CoA + FADH2 (R01279, EC 1.3.3.6, 1.3.8.7, 1.3.8.8). Catalysed by acyl-CoA oxidase: Caci_3363; acyl-CoA dehydrogenase: Caci_1151, Caci_2118, Caci_3222, Caci_4432, Caci_5525, Caci_6321, Caci_6995, Caci_7441, Caci_7442; long-chain-acyl-CoA dehydrogenase: Caci_1354, Caci_5263.
(2) trans-Hexadec-2-enoyl-CoA <=> (S)-3-Hydroxyhexadecanoyl-CoA. (S)-3-Hydroxyhexadecanoyl-CoA <=> trans-Hexadec-2-enoyl-CoA + H2O (R04738, EC 4.2.1.17). Catalysed by enoyl-CoA hydratase: Caci_1281, Caci_7935; 3-hydroxyacyl-CoA dehydrogenase / enoyl-CoA hydratase / 3-hydroxybutyryl-CoA epimerase: Caci_5261.
(3) (S)-3-Hydroxyhexadecanoyl-CoA <=> 3-Oxopalmitoyl-CoA. (S)-3-Hydroxyhexadecanoyl-CoA + NAD+ <=> 3-Oxopalmitoyl-CoA + NADH + H+ (R04737, EC 1.1.1.35). Catalysed by 3-hydroxyacyl-CoA dehydrogenase / enoyl-CoA hydratase / 3-hydroxybutyryl-CoA epimerase: Caci_5261.
(4) 3-Oxopalmitoyl-CoA <=> Tetradecanoyl-CoA + Acetyl-CoA. Tetradecanoyl-CoA + Acetyl-CoA <=> CoA + 3-Oxopalmitoyl-CoA (R03991, EC 2.3.1.16). Catalysed by acetyl-CoA acyltransferase: Caci_1370, Caci_1568, Caci_2149, Caci_6777.
(5) Tetradecanoyl-CoA => trans-Tetradec-2-enoyl-CoA. Tetradecanoyl-CoA + FAD <=> trans-Tetradec-2-enoyl-CoA + FADH2 (R03990, EC 1.3.3.6, 1.3.8.7, 1.3.8.8). Catalysed by acyl-CoA oxidase: Caci_3363; acyl-CoA dehydrogenase: Caci_1151, Caci_2118, Caci_3222, Caci_4432, Caci_5525, Caci_6321, Caci_6995, Caci_7441, Caci_7442; long-chain-acyl-CoA dehydrogenase: Caci_1354, Caci_5263.
(6) trans-Tetradec-2-enoyl-CoA <=> (S)-3-Hydroxytetradecanoyl-CoA. (S)-3-Hydroxytetradecanoyl-CoA <=> trans-Tetradec-2-enoyl-CoA + H2O (R04740, EC 4.2.1.17). Catalysed by enoyl-CoA hydratase: Caci_1281, Caci_7935; 3-hydroxyacyl-CoA dehydrogenase / enoyl-CoA hydratase / 3-hydroxybutyryl-CoA epimerase: Caci_5261.
(7) (S)-3-Hydroxytetradecanoyl-CoA <=> 3-Oxotetradecanoyl-CoA. (S)-3-Hydroxytetradecanoyl-CoA + NAD+ <=> 3-Oxotetradecanoyl-CoA + NADH (R04739, EC 1.1.1.35). Catalysed by 3-hydroxyacyl-CoA dehydrogenase / enoyl-CoA hydratase / 3-hydroxybutyryl-CoA epimerase: Caci_5261.
(8) 3-Oxotetradecanoyl-CoA <=> Lauroyl-CoA + Acetyl-CoA. Lauroyl-CoA + Acetyl-CoA <=> CoA + 3-Oxotetradecanoyl-CoA (R03858, EC 2.3.1.16). Catalysed by acetyl-CoA acyltransferase: Caci_1370, Caci_1568, Caci_2149, Caci_6777.
(9) Lauroyl-CoA => 2-trans-Dodecenoyl-CoA. Lauroyl-CoA + FAD <=> 2-trans-Dodecenoyl-CoA + FADH2 (R03857, EC 1.3.3.6, 1.3.8.7, 1.3.8.8). Catalysed by acyl-CoA oxidase: Caci_3363; acyl-CoA dehydrogenase: Caci_1151, Caci_2118, Caci_3222, Caci_4432, Caci_5525, Caci_6321, Caci_6995, Caci_7441, Caci_7442; long-chain-acyl-CoA dehydrogenase: Caci_1354, Caci_5263.
(10) 2-trans-Dodecenoyl-CoA <=> (S)-3-Hydroxydodecanoyl-CoA. (S)-3-Hydroxydodecanoyl-CoA <=> 2-trans-Dodecenoyl-CoA + H2O (R04170, EC 4.2.1.17). Catalysed by enoyl-CoA hydratase: Caci_1281, Caci_7935; 3-hydroxyacyl-CoA dehydrogenase / enoyl-CoA hydratase / 3-hydroxybutyryl-CoA epimerase: Caci_5261.
(11) (S)-3-Hydroxydodecanoyl-CoA <=> 3-Oxododecanoyl-CoA. (S)-3-Hydroxydodecanoyl-CoA + NAD+ <=> 3-Oxododecanoyl-CoA + NADH + H+ (R04741, EC 1.1.1.35). Catalysed by 3-hydroxyacyl-CoA dehydrogenase / enoyl-CoA hydratase / 3-hydroxybutyryl-CoA epimerase: Caci_5261.
(12) 3-Oxododecanoyl-CoA <=> Decanoyl-CoA + Acetyl-CoA. Decanoyl-CoA + Acetyl-CoA <=> CoA + 3-Oxododecanoyl-CoA (R04742, EC 2.3.1.16). Catalysed by acetyl-CoA acyltransferase: Caci_1370, Caci_1568, Caci_2149, Caci_6777.
(13) Decanoyl-CoA => trans-Dec-2-enoyl-CoA. Decanoyl-CoA + FAD <=> trans-Dec-2-enoyl-CoA + FADH2 (R04754, EC 1.3.3.6, 1.3.8.7, 1.3.8.8). Catalysed by acyl-CoA oxidase: Caci_3363; acyl-CoA dehydrogenase: Caci_1151, Caci_2118, Caci_3222, Caci_4432, Caci_5525, Caci_6321, Caci_6995, Caci_7441, Caci_7442; long-chain-acyl-CoA dehydrogenase: Caci_1354, Caci_5263.
(14) trans-Dec-2-enoyl-CoA <=> (S)-Hydroxydecanoyl-CoA. (S)-Hydroxydecanoyl-CoA <=> trans-Dec-2-enoyl-CoA + H2O (R04744, EC 4.2.1.17). Catalysed by enoyl-CoA hydratase: Caci_1281, Caci_7935; 3-hydroxyacyl-CoA dehydrogenase / enoyl-CoA hydratase / 3-hydroxybutyryl-CoA epimerase: Caci_5261.
(15) (S)-Hydroxydecanoyl-CoA <=> 3-Oxodecanoyl-CoA. Reaction R04743. No gene is listed for this step.
(16) 3-Oxodecanoyl-CoA <=> Octanoyl-CoA + Acetyl-CoA. Octanoyl-CoA + Acetyl-CoA <=> CoA + 3-Oxodecanoyl-CoA (R03778, EC 2.3.1.16). Catalysed by acetyl-CoA acyltransferase: Caci_1370, Caci_1568, Caci_2149, Caci_6777.
(17) Octanoyl-CoA => trans-Oct-2-enoyl-CoA. Octanoyl-CoA + FAD <=> trans-Oct-2-enoyl-CoA + FADH2 (R03777, EC 1.3.3.6, 1.3.8.7, 1.3.8.8). Catalysed by acyl-CoA oxidase: Caci_3363; acyl-CoA dehydrogenase: Caci_1151, Caci_2118, Caci_3222, Caci_4432, Caci_5525, Caci_6321, Caci_6995, Caci_7441, Caci_7442; long-chain-acyl-CoA dehydrogenase: Caci_1354, Caci_5263.
(18) trans-Oct-2-enoyl-CoA <=> (S)-3-Hydroxyoctanoyl-CoA. (S)-3-Hydroxyoctanoyl-CoA <=> trans-Oct-2-enoyl-CoA + H2O (R04746, EC 4.2.1.17). Catalysed by enoyl-CoA hydratase: Caci_1281, Caci_7935; 3-hydroxyacyl-CoA dehydrogenase / enoyl-CoA hydratase / 3-hydroxybutyryl-CoA epimerase: Caci_5261.
(19) (S)-3-Hydroxyoctanoyl-CoA <=> 3-Oxooctanoyl-CoA. (S)-3-Hydroxyoctanoyl-CoA + NAD+ <=> 3-Oxooctanoyl-CoA + NADH + H+ (R04745, EC 1.1.1.35). Catalysed by 3-hydroxyacyl-CoA dehydrogenase / enoyl-CoA hydratase / 3-hydroxybutyryl-CoA epimerase: Caci_5261.
(20) 3-Oxooctanoyl-CoA <=> Hexanoyl-CoA + Acetyl-CoA. Hexanoyl-CoA + Acetyl-CoA <=> CoA + 3-Oxooctanoyl-CoA (R04747, EC 2.3.1.16). Catalysed by acetyl-CoA acyltransferase: Caci_1370, Caci_1568, Caci_2149, Caci_6777.
(21) Hexanoyl-CoA => trans-Hex-2-enoyl-CoA. Hexanoyl-CoA + FAD <=> trans-Hex-2-enoyl-CoA + FADH2 (R04751, EC 1.3.3.6, 1.3.8.7, 1.3.8.8). Catalysed by acyl-CoA oxidase: Caci_3363; acyl-CoA dehydrogenase: Caci_1151, Caci_2118, Caci_3222, Caci_4432, Caci_5525, Caci_6321, Caci_6995, Caci_7441, Caci_7442; long-chain-acyl-CoA dehydrogenase: Caci_1354, Caci_5263.
(22) trans-Hex-2-enoyl-CoA <=> (S)-Hydroxyhexanoyl-CoA. (S)-Hydroxyhexanoyl-CoA <=> trans-Hex-2-enoyl-CoA + H2O (R04749, EC 4.2.1.17). Catalysed by enoyl-CoA hydratase: Caci_1281, Caci_7935; 3-hydroxyacyl-CoA dehydrogenase / enoyl-CoA hydratase / 3-hydroxybutyryl-CoA epimerase: Caci_5261.
(23) (S)-Hydroxyhexanoyl-CoA <=> 3-Oxohexanoyl-CoA. (S)-Hydroxyhexanoyl-CoA + NAD+ <=> 3-Oxohexanoyl-CoA + NADH + H+ (R04748, EC 1.1.1.35). Catalysed by 3-hydroxyacyl-CoA dehydrogenase / enoyl-CoA hydratase / 3-hydroxybutyryl-CoA epimerase: Caci_5261.
(24) 3-Oxohexanoyl-CoA <=> Butanoyl-CoA + Acetyl-CoA. Acetyl-CoA + Butanoyl-CoA <=> CoA + 3-Oxohexanoyl-CoA (R01177, EC 2.3.1.16, 2.3.1.9). Catalysed by acetyl-CoA C-acetyltransferase: Caci_0639, Caci_1259, Caci_1370, Caci_1568, Caci_3092, Caci_5262, Caci_5352; acetyl-CoA acyltransferase: Caci_1370, Caci_1568, Caci_2149, Caci_6777.
(25) Butanoyl-CoA <=> Crotonoyl-CoA. Butanoyl-CoA + FAD <=> FADH2 + Crotonoyl-CoA (R01175, EC 1.3.3.6, 1.3.8.7). Catalysed by acyl-CoA oxidase: Caci_3363; acyl-CoA dehydrogenase: Caci_1151, Caci_2118, Caci_3222, Caci_4432, Caci_5525, Caci_6321, Caci_6995, Caci_7441, Caci_7442.
(26) Crotonoyl-CoA <=> (S)-3-Hydroxybutanoyl-CoA. (S)-3-Hydroxybutanoyl-CoA <=> Crotonoyl-CoA + H2O (R03026, EC 4.2.1.17). Catalysed by enoyl-CoA hydratase: Caci_1281, Caci_7935; 3-hydroxyacyl-CoA dehydrogenase / enoyl-CoA hydratase / 3-hydroxybutyryl-CoA epimerase: Caci_5261.
(27) (S)-3-Hydroxybutanoyl-CoA <=> Acetoacetyl-CoA. (S)-3-Hydroxybutanoyl-CoA + NAD+ <=> Acetoacetyl-CoA + NADH + H+ (R01975, EC 1.1.1.35). Catalysed by 3-hydroxyacyl-CoA dehydrogenase / enoyl-CoA hydratase / 3-hydroxybutyryl-CoA epimerase: Caci_5261.
(28) Acetoacetyl-CoA <=> Acetyl-CoA. 2 Acetyl-CoA <=> CoA + Acetoacetyl-CoA (R00238, EC 2.3.1.16, 2.3.1.9). Catalysed by acetyl-CoA C-acetyltransferase: Caci_0639, Caci_1259, Caci_1370, Caci_1568, Caci_3092, Caci_5262, Caci_5352; acetyl-CoA acyltransferase: Caci_1370, Caci_1568, Caci_2149, Caci_6777.

Reaction sequence 2 (genes listed for only part of it)
(1) Acetyl-CoA => Malonyl-CoA. ATP + Acetyl-CoA + HCO3- <=> ADP + Orthophosphate + Malonyl-CoA (R00742, EC 6.4.1.2). Catalysed by acetyl-CoA carboxylase, biotin carboxylase subunit: Caci_1093; acetyl-CoA carboxylase biotin carboxyl carrier protein: Caci_1092, Caci_7733; acetyl-CoA/propionyl-CoA/long-chain acyl-CoA carboxylase, biotin carboxylase, biotin carboxyl carrier protein: Caci_0809, Caci_3538, Caci_6500; acetyl-CoA/propionyl-CoA carboxylase carboxyl transferase subunit: Caci_6813.
(2) Malonyl-CoA => Malonyl-[acyl-carrier protein]. Malonyl-CoA + Acyl-carrier protein <=> CoA + Malonyl-[acyl-carrier protein] (R01626, EC 2.3.1.39). Catalysed by [acyl-carrier-protein] S-malonyltransferase: Caci_6809.
(3) From the substrate of step 1: Acetyl-CoA => Acetyl-[acyl-carrier protein]. Reaction R01624. No gene is listed for this step.
(4) Acetyl-[acyl-carrier protein] + Malonyl-[acyl-carrier protein] => Acetoacetyl-[acp]. Acetyl-[acyl-carrier protein] + Malonyl-[acyl-carrier protein] <=> Acetoacetyl-[acp] + CO2 + Acyl-carrier protein (R04355, EC 2.3.1.179). Catalysed by 3-oxoacyl-[acyl-carrier-protein] synthase II: Caci_3253, Caci_3255, Caci_6812.
- Alternative to steps 3-4: Acetyl-CoA + Malonyl-[acyl-carrier protein] => Acetoacetyl-[acp]. Acetyl-CoA + Malonyl-[acyl-carrier protein] <=> Acetoacetyl-[acp] + CoA + CO2 (R10707, EC 2.3.1.180). Catalysed by 3-oxoacyl-[acyl-carrier-protein] synthase III: Caci_0368, Caci_0567, Caci_3263, Caci_5188, Caci_6312, Caci_6810.

Further reactions
- Acetoacetyl-[acp] => (3R)-3-Hydroxybutanoyl-[acyl-carrier protein]. (3R)-3-Hydroxybutanoyl-[acyl-carrier protein] + NADP+ <=> Acetoacetyl-[acp] + NADPH + H+ (R04533, EC 1.1.1.100). Catalysed by 3-oxoacyl-[acyl-carrier protein] reductase: Caci_1148, Caci_1368, Caci_2301, Caci_2778, Caci_3102, Caci_3849, Caci_4663, Caci_4828, Caci_5766, Caci_5774, Caci_6839.
- Butyryl-[acp] + Malonyl-[acyl-carrier protein] => 3-Oxohexanoyl-[acp]. Butyryl-[acp] + Malonyl-[acyl-carrier protein] <=> 3-Oxohexanoyl-[acp] + CO2 + Acyl-carrier protein (R04952, EC 2.3.1.179). Catalysed by 3-oxoacyl-[acyl-carrier-protein] synthase II: Caci_3253, Caci_3255, Caci_6812.
- 3-Oxohexanoyl-[acp] => (3R)-3-Hydroxyhexanoyl-[acyl-carrier protein]. (3R)-3-Hydroxyhexanoyl-[acyl-carrier protein] + NADP+ <=> 3-Oxohexanoyl-[acp] + NADPH + H+ (R04953, EC 1.1.1.100). Catalysed by 3-oxoacyl-[acyl-carrier protein] reductase: Caci_1148, Caci_1368, Caci_2301, Caci_2778, Caci_3102, Caci_3849, Caci_4663, Caci_4828, Caci_5766, Caci_5774, Caci_6839.
- Hexanoyl-[acp] + Malonyl-[acyl-carrier protein] => 3-Oxooctanoyl-[acp]. Hexanoyl-[acp] + Malonyl-[acyl-carrier protein] <=> 3-Oxooctanoyl-[acp] + CO2 + Acyl-carrier protein (R04957, EC 2.3.1.179). Catalysed by 3-oxoacyl-[acyl-carrier-protein] synthase II: Caci_3253, Caci_3255, Caci_6812.
- 3-Oxooctanoyl-[acp] => (3R)-3-Hydroxyoctanoyl-[acyl-carrier protein]. (3R)-3-Hydroxyoctanoyl-[acyl-carrier protein] + NADP+ <=> 3-Oxooctanoyl-[acp] + NADPH + H+ (R04536, EC 1.1.1.100). Catalysed by 3-oxoacyl-[acyl-carrier protein] reductase: Caci_1148, Caci_1368, Caci_2301, Caci_2778, Caci_3102, Caci_3849, Caci_4663, Caci_4828, Caci_5766, Caci_5774, Caci_6839.
- Octanoyl-[acp] + Malonyl-[acyl-carrier protein] => 3-Oxodecanoyl-[acp]. Octanoyl-[acp] + Malonyl-[acyl-carrier protein] <=> 3-Oxodecanoyl-[acp] + CO2 + Acyl-carrier protein (R04960, EC 2.3.1.179). Catalysed by 3-oxoacyl-[acyl-carrier-protein] synthase II: Caci_3253, Caci_3255, Caci_6812.
- 3-Oxodecanoyl-[acp] => (3R)-3-Hydroxydecanoyl-[acyl-carrier protein]. (3R)-3-Hydroxydecanoyl-[acyl-carrier protein] + NADP+ <=> 3-Oxodecanoyl-[acp] + NADPH (R04534, EC 1.1.1.100). Catalysed by 3-oxoacyl-[acyl-carrier protein] reductase: Caci_1148, Caci_1368, Caci_2301, Caci_2778, Caci_3102, Caci_3849, Caci_4663, Caci_4828, Caci_5766, Caci_5774, Caci_6839.
- Decanoyl-[acp] + Malonyl-[acyl-carrier protein] => 3-Oxododecanoyl-[acp]. Decanoyl-[acp] + Malonyl-[acyl-carrier protein] <=> 3-Oxododecanoyl-[acp] + CO2 + Acyl-carrier protein (R04963, EC 2.3.1.179). Catalysed by 3-oxoacyl-[acyl-carrier-protein] synthase II: Caci_3253, Caci_3255, Caci_6812.
- 3-Oxododecanoyl-[acp] => (3R)-3-Hydroxydodecanoyl-[acyl-carrier protein]. (3R)-3-Hydroxydodecanoyl-[acyl-carrier protein] + NADP+ <=> 3-Oxododecanoyl-[acp] + NADPH + H+ (R04964, EC 1.1.1.100). Catalysed by 3-oxoacyl-[acyl-carrier protein] reductase: Caci_1148, Caci_1368, Caci_2301, Caci_2778, Caci_3102, Caci_3849, Caci_4663, Caci_4828, Caci_5766, Caci_5774, Caci_6839.
- Dodecanoyl-[acyl-carrier protein] + Malonyl-[acyl-carrier protein] => 3-Oxotetradecanoyl-[acp]. Dodecanoyl-[acyl-carrier protein] + Malonyl-[acyl-carrier protein] <=> 3-Oxotetradecanoyl-[acp] + CO2 + Acyl-carrier protein (R04726, EC 2.3.1.179). Catalysed by 3-oxoacyl-[acyl-carrier-protein] synthase II: Caci_3253, Caci_3255, Caci_6812.
- 3-Oxotetradecanoyl-[acp] => (3R)-3-Hydroxytetradecanoyl-[acyl-carrier protein]. (3R)-3-Hydroxytetradecanoyl-[acyl-carrier protein] + NADP+ <=> 3-Oxotetradecanoyl-[acp] + NADPH + H+ (R04566, EC 1.1.1.100). Catalysed by 3-oxoacyl-[acyl-carrier protein] reductase: Caci_1148, Caci_1368, Caci_2301, Caci_2778, Caci_3102, Caci_3849, Caci_4663, Caci_4828, Caci_5766, Caci_5774, Caci_6839.
- Tetradecanoyl-[acp] + Malonyl-[acyl-carrier protein] => 3-Oxohexadecanoyl-[acp]. Tetradecanoyl-[acp] + Malonyl-[acyl-carrier protein] <=> 3-Oxohexadecanoyl-[acp] + CO2 + Acyl-carrier protein (R04968, EC 2.3.1.179). Catalysed by 3-oxoacyl-[acyl-carrier-protein] synthase II: Caci_3253, Caci_3255, Caci_6812.
- 3-Oxohexadecanoyl-[acp] => (3R)-3-Hydroxypalmitoyl-[acyl-carrier protein]. (3R)-3-Hydroxypalmitoyl-[acyl-carrier protein] + NADP+ <=> 3-Oxohexadecanoyl-[acp] + NADPH + H+ (R04543, EC 1.1.1.100). Catalysed by 3-oxoacyl-[acyl-carrier protein] reductase: Caci_1148, Caci_1368, Caci_2301, Caci_2778, Caci_3102, Caci_3849, Caci_4663, Caci_4828, Caci_5766, Caci_5774, Caci_6839.
- (6Z,9Z,12Z,15Z,18Z,21Z)-Tetracosahexaenoyl-CoA => (2E,6Z,9Z,12Z,15Z,18Z,21Z)-Tetracosaheptaenoyl-CoA. (6Z,9Z,12Z,15Z,18Z,21Z)-Tetracosahexaenoyl-CoA + Oxygen <=> (2E,6Z,9Z,12Z,15Z,18Z,21Z)-Tetracosaheptaenoyl-CoA + Hydrogen peroxide (R07934, EC 1.3.3.6). Catalysed by acyl-CoA oxidase: Caci_3363.
- (6Z,9Z,12Z,15Z,18Z)-Tetracosapentaenoyl-CoA => (2E,6Z,9Z,12Z,15Z,18Z)-Tetracosahexaenoyl-CoA. (6Z,9Z,12Z,15Z,18Z)-Tetracosapentaenoyl-CoA + Oxygen <=> (2E,6Z,9Z,12Z,15Z,18Z)-Tetracosahexaenoyl-CoA + Hydrogen peroxide (R07950, EC 1.3.3.6). Catalysed by acyl-CoA oxidase: Caci_3363.
- Hexadecanoic acid => Palmitoyl-CoA. ATP + Hexadecanoic acid + CoA <=> AMP + Palmitoyl-CoA + Diphosphate (R01280, EC 6.2.1.3). Catalysed by long-chain-fatty-acid---CoA ligase: Caci_2579, Caci_3089, Caci_3115, Caci_4379, Caci_6067, Caci_6317, Caci_6769.
- Hexadecanoyl-[acp] => 3-Oxostearoyl-[acp]. Hexadecanoyl-[acp] + Malonyl-[acyl-carrier protein] <=> 3-Oxostearoyl-[acp] + Acyl-carrier protein + CO2 (R07762, EC 2.3.1.179). Catalysed by 3-oxoacyl-[acyl-carrier-protein] synthase II: Caci_3253, Caci_3255, Caci_6812.
- 3-Oxostearoyl-[acp] => (3R)-3-Hydroxyoctadecanoyl-[acyl-carrier protein]. 3-Oxostearoyl-[acp] + NADPH + H+ <=> (3R)-3-Hydroxyoctadecanoyl-[acyl-carrier protein] + NADP+ (R07763, EC 1.1.1.100). Catalysed by 3-oxoacyl-[acyl-carrier protein] reductase: Caci_1148, Caci_1368, Caci_2301, Caci_2778, Caci_3102, Caci_3849, Caci_4663, Caci_4828, Caci_5766, Caci_5774, Caci_6839.
- Links Octadecanoyl-[acyl-carrier protein] and Oleoyl-[acyl-carrier protein]. Octadecanoyl-[acyl-carrier protein] + 2 Reduced ferredoxin + Oxygen + 2 H+ <=> Oleoyl-[acyl-carrier protein] + 2 Oxidized ferredoxin + 2 H2O (R03370, EC 1.14.19.2). Catalysed by acyl-[acyl-carrier protein] desaturase: Caci_2173.
- Links Stearoyl-CoA and Oleoyl-CoA. Stearoyl-CoA + 2 Ferrocytochrome b5 + Oxygen + 2 H+ <=> Oleoyl-CoA + 2 Ferricytochrome b5 + 2 H2O (R02222, EC 1.14.19.1). Catalysed by stearoyl-CoA desaturase (Delta-9 desaturase): Caci_0167.

The pathway described above: Fatty acid metabolism - Catenulispora acidiphila
KEGG pathway cai01212
Class: Pathway map

Modules complete in this genome
- beta-Oxidation, acyl-CoA synthesis (M00086)
- Fatty acid biosynthesis, initiation (M00082)
- beta-Oxidation (M00087)

Related pathways
- Citrate cycle (TCA cycle)
